AGORA2 Streptococcus pneumoniae SPAR27: Fatty acid synthesis
Organism: Streptococcus pneumoniae SPAR27
103 reactions and 4 genes.

1. 10-methyl-undecanoyl-ACPmalonyl-[acyl-carrier-protein] C-acyltransferase (decarboxylating), EC 2.3.1.41
   10-methyl-undecanoyl-ACP + H+ + Malonyl-[acyl-carrier protein] => 12-methyl-3-oxo-tridecanoyl-ACP + acyl carrier protein + CO2  (cytosol)
   Genes: SPAR27_RS05420 and SPAR27_RS05445

2. 12-methyl-3-oxo-tridecanoyl-ACPNADP+ oxidoreductase, EC 1.1.1.100
   12-methyl-3-oxo-tridecanoyl-ACP + H+ + NADPH <=> 12-methyl-3-hydroxy-tridecanoyl-ACP + NADP+  (cytosol)
   Genes: SPAR27_RS05440

3. 12-methyl-tridecanoyl-ACPmalonyl-[acyl-carrier-protein] C-acyltransferase (decarboxylating), EC 2.3.1.41
   12-methyl-tridecanoyl-ACP + H+ + Malonyl-[acyl-carrier protein] => 14-methyl-3-oxo-pentadecanoyl-ACP + acyl carrier protein + CO2  (cytosol)
   Genes: SPAR27_RS05445 and SPAR27_RS05420

4. 14-methyl-3-oxo-pentadecanoyl-ACPNADP+ oxidoreductase, EC 1.1.1.100
   14-methyl-3-oxo-pentadecanoyl-ACP + H+ + NADPH <=> 14-methyl-3-hydroxy-pentadecanoyl-ACP + NADP+  (cytosol)
   Genes: SPAR27_RS05440

5. 2-methylpropionyl-ACPmalonyl-[acyl-carrier-protein] C-acyltransferase (decarboxylating), EC 2.3.1.41
   2-methylpropionyl-ACP,isobutyryl-ACP + H+ + Malonyl-[acyl-carrier protein] => 4-methyl-3-oxo-pentanoyl-ACP + acyl carrier protein + CO2  (cytosol)
   Genes: SPAR27_RS05420 and SPAR27_RS05445

6. 4-methyl-3-oxo-pentanoyl-ACPNADP+ oxidoreductase, EC 1.1.1.100
   4-methyl-3-oxo-pentanoyl-ACP + H+ + NADPH <=> 4-methyl-3-hydroxy-pentanoyl-ACP + NADP+  (cytosol)
   Genes: SPAR27_RS05440

7. 3-methylbutanoyl-ACPmalonyl-[acyl-carrier-protein] C-acyltransferase (decarboxylating), EC 2.3.1.41
   3-methylbutanoyl-ACP,isovaleryl-ACP + H+ + Malonyl-[acyl-carrier protein] => 5-methyl-3-oxo-hexanoyl-ACP + acyl carrier protein + CO2  (cytosol)
   Genes: SPAR27_RS05420 and SPAR27_RS05445

8. 5-methyl-3-oxo-hexanoyl-ACPNADP+ oxidoreductase, EC 1.1.1.100
   5-methyl-3-oxo-hexanoyl-ACP + H+ + NADPH <=> 5-methyl-3-hydroxy-hexanoyl-ACP + NADP+  (cytosol)
   Genes: SPAR27_RS05440

9. 5-methyl-3-hydroxy-hexanoyl-ACP hydro-lyase, EC 4.2.1.59
   5-methyl-3-hydroxy-hexanoyl-ACP => 5-methyl-trans-hex-2-enoyl-ACP + H2O  (cytosol)

10. 5mthex2eACP[c][e]:nad[c]P+ oxidoreductase (A-specific), EC 1.3.1.10
   5-methyl-trans-hex-2-enoyl-ACP + H+ + NADPH => 5-methyl-hexanoyl-ACP + NADP+  (cytosol)

11. 5-methyl-hexanoyl-ACPmalonyl-[acyl-carrier-protein] C-acyltransferase (decarboxylating), EC 2.3.1.41
   5-methyl-hexanoyl-ACP + H+ + Malonyl-[acyl-carrier protein] => 7-methyl-3-oxo-octanoyl-ACP + acyl carrier protein + CO2  (cytosol)
   Genes: SPAR27_RS05420 and SPAR27_RS05445

12. 7-methyl-3-oxo-octanoyl-ACPNADP+ oxidoreductase, EC 1.1.1.100
   7-methyl-3-oxo-octanoyl-ACP + H+ + NADPH <=> 7-methyl-3-hydroxy-octanoyl-ACP + NADP+  (cytosol)
   Genes: SPAR27_RS05440

13. 7-methyl-3-hydroxy-octanoyl-ACP hydro-lyase, EC 4.2.1.59
   7-methyl-3-hydroxy-octanoyl-ACP => 7-methyl-trans-oct-2-enoyl-ACP + H2O  (cytosol)

14. 7mtoct2eACP[c][e]:nad[c]P+ oxidoreductase (A-specific), EC 1.3.1.10
   7-methyl-trans-oct-2-enoyl-ACP + H+ + NADPH => 7-methyl-octanoyl-ACP + NADP+  (cytosol)

15. 7-methyl-octanoyl-ACPmalonyl-[acyl-carrier-protein] C-acyltransferase (decarboxylating), EC 2.3.1.41
   7-methyl-octanoyl-ACP + H+ + Malonyl-[acyl-carrier protein] => 9-methyl-3-oxo-decanoyl-ACP + acyl carrier protein + CO2  (cytosol)
   Genes: SPAR27_RS05445 and SPAR27_RS05420

16. 9-methyl-3-oxo-decanoyl-ACPNADP+ oxidoreductase, EC 1.1.1.100
   9-methyl-3-oxo-decanoyl-ACP + H+ + NADPH <=> 9-methyl-3-hydroxy-decanoyl-ACP + NADP+  (cytosol)
   Genes: SPAR27_RS05440

17. 9-methyl-3-hydroxy-decanoyl-ACP hydro-lyase, EC 4.2.1.59
   9-methyl-3-hydroxy-decanoyl-ACP => 9-methyl-trans-dec-2-enoyl-ACP + H2O  (cytosol)

18. 9-methyl-trans-dec-2-enoyl-ACPNAD+ oxidoreductase (A-specific), EC 1.3.1.9
   9-methyl-trans-dec-2-enoyl-ACP + H+ + NADH => 9-methyl-decanoyl-ACP + NAD+  (cytosol)

19. 9-methyl-decanoyl-ACPmalonyl-[acyl-carrier-protein] C-acyltransferase (decarboxylating), EC 2.3.1.41
   9-methyl-decanoyl-ACP + H+ + Malonyl-[acyl-carrier protein] => 11-methyl-3-oxo-dodecanoyl-ACP + acyl carrier protein + CO2  (cytosol)
   Genes: SPAR27_RS05420 and SPAR27_RS05445

20. 11-methyl-3-oxo-dodecanoyl-ACPNADP+ oxidoreductase, EC 1.1.1.100
   11-methyl-3-oxo-dodecanoyl-ACP + H+ + NADPH <=> 11-methyl-3-hydroxy-dodecanoyl-ACP + NADP+  (cytosol)
   Genes: SPAR27_RS05440

21. 11-methyl-3-hydroxy-dodecanoyl-ACP hydro-lyase, EC 4.2.1.59
   11-methyl-3-hydroxy-dodecanoyl-ACP => 11-methyl-trans-dodec-2-enoyl-ACP + H2O  (cytosol)

22. 11-methyl-trans-dodec-2-enoyl-ACPNAD+ oxidoreductase (A-specific), EC 1.3.1.9
   11-methyl-trans-dodec-2-enoyl-ACP + H+ + NADH => 11-methyl-dodecanoyl-ACP + NAD+  (cytosol)

23. 11-methyl-dodecanoyl-ACPmalonyl-[acyl-carrier-protein] C-acyltransferase (decarboxylating), EC 2.3.1.41
   11-methyl-dodecanoyl-ACP + H+ + Malonyl-[acyl-carrier protein] => 13-methyl-3-oxo-tetra-decanoyl-ACP + acyl carrier protein + CO2  (cytosol)
   Genes: SPAR27_RS05420 and SPAR27_RS05445

24. 13-methyl-3-oxo-tetra-decanoyl-ACPNADP+ oxidoreductase, EC 1.1.1.100
   13-methyl-3-oxo-tetra-decanoyl-ACP + H+ + NADPH <=> 13-methyl-3-hydroxy-tetra-decanoyl-ACP + NADP+  (cytosol)
   Genes: SPAR27_RS05440

25. 13-methyl-3-hydroxy-tetra-decanoyl-ACP hydro-lyase, EC 4.2.1.59
   13-methyl-3-hydroxy-tetra-decanoyl-ACP => 13-methyl-trans-tetra-dec-2-enoyl-ACP + H2O  (cytosol)

26. 13-methyl-trans-tetra-dec-2-enoyl-ACPNAD+ oxidoreductase (A-specific), EC 1.3.1.9
   13-methyl-trans-tetra-dec-2-enoyl-ACP + H+ + NADH => 13-methyl-tetra-decanoyl-ACP + NAD+  (cytosol)

27. 13-methyl-tetra-decanoyl-ACPmalonyl-[acyl-carrier-protein] C-acyltransferase (decarboxylating), EC 2.3.1.41
   13-methyl-tetra-decanoyl-ACP + H+ + Malonyl-[acyl-carrier protein] => 15-methyl-3-oxo-hexa-decanoyl-ACP + acyl carrier protein + CO2  (cytosol)
   Genes: SPAR27_RS05420 and SPAR27_RS05445

28. 15-methyl-3-oxo-hexa-decanoyl-ACPNADP+ oxidoreductase, EC 1.1.1.100
   15-methyl-3-oxo-hexa-decanoyl-ACP + H+ + NADPH <=> 15-methyl-3-hydroxy-hexa-decanoyl-ACP + NADP+  (cytosol)
   Genes: SPAR27_RS05440

29. 15-methyl-3-hydroxy-hexa-decanoyl-ACP hydro-lyase, EC 4.2.1.59
   15-methyl-3-hydroxy-hexa-decanoyl-ACP => 15-methyl-trans-hexa-dec-2-enoyl-ACP + H2O  (cytosol)

30. 15mtpalm2eACP[c][e]:nad[c]P+ oxidoreductase (A-specific), EC 1.3.1.10
   15-methyl-trans-hexa-dec-2-enoyl-ACP + H+ + NADPH => 15-methyl-hexa-decanoyl-ACP + NADP+  (cytosol)

31. 4-methyl-3-oxo-hexanoyl-ACPmalonyl-[acyl-carrier-protein] C-acyltransferase (decarboxylating), EC 2.3.1.41
   2-methylbutanoyl-ACP,2-methylbutyryl-ACP + H+ + Malonyl-[acyl-carrier protein] => 4-methyl-3-oxo-hexanoyl-ACP + acyl carrier protein + CO2  (cytosol)
   Genes: SPAR27_RS05420 and SPAR27_RS05445

32. 4-methyl-3-oxo-hexanoyl-ACPNADP+ oxidoreductase, EC 1.1.1.100
   4-methyl-3-oxo-hexanoyl-ACP + H+ + NADPH <=> 4-methyl-3-hydroxy-hexanoyl-ACP + NADP+  (cytosol)
   Genes: SPAR27_RS05440

33. 4-methyl-3-hydroxy-hexanoyl-ACP hydro-lyase, EC 4.2.1.59
   4-methyl-3-hydroxy-hexanoyl-ACP => 4-methyl-trans-hex-2-enoyl-ACP + H2O  (cytosol)

34. 4mthex2eACP[c][e]:nad[c]P+ oxidoreductase (A-specific), EC 1.3.1.10
   4-methyl-trans-hex-2-enoyl-ACP + H+ + NADPH => 4-methyl-hexanoyl-ACP + NADP+  (cytosol)

35. 4-methyl-hexanoyl-ACPmalonyl-[acyl-carrier-protein] C-acyltransferase (decarboxylating), EC 2.3.1.41
   4-methyl-hexanoyl-ACP + H+ + Malonyl-[acyl-carrier protein] => 6-methyl-3-oxo-octanoyl-ACP + acyl carrier protein + CO2  (cytosol)
   Genes: SPAR27_RS05420 and SPAR27_RS05445

36. 6-methyl-3-oxo-octanoyl-ACPNADP+ oxidoreductase, EC 1.1.1.100
   6-methyl-3-oxo-octanoyl-ACP + H+ + NADPH <=> 6-methyl-3-hydroxy-octanoyl-ACP + NADP+  (cytosol)
   Genes: SPAR27_RS05440

37. 6-methyl-3-hydroxy-octanoyl-ACP hydro-lyase, EC 4.2.1.59
   6-methyl-3-hydroxy-octanoyl-ACP => 6-methyl-trans-oct-2-enoyl-ACP + H2O  (cytosol)

38. 6-methyl-trans-oct-2-enoyl-ACPNAD+ oxidoreductase (A-specific), EC 1.3.1.9
   6-methyl-trans-oct-2-enoyl-ACP + H+ + NADH => 6-methyl-octanoyl-ACP + NAD+  (cytosol)

39. 6-methyl-octanoyl-ACPmalonyl-[acyl-carrier-protein] C-acyltransferase (decarboxylating), EC 2.3.1.41
   6-methyl-octanoyl-ACP + H+ + Malonyl-[acyl-carrier protein] => 8-methyl-3-oxo-decanoyl-ACP + acyl carrier protein + CO2  (cytosol)
   Genes: SPAR27_RS05420 and SPAR27_RS05445

40. 8-methyl-3-oxo-decanoyl-ACPNADP+ oxidoreductase, EC 1.1.1.100
   8-methyl-3-oxo-decanoyl-ACP + H+ + NADPH <=> 8-methyl-3-hydroxy-decanoyl-ACP + NADP+  (cytosol)
   Genes: SPAR27_RS05440

41. 8-methyl-3-hydroxy-decanoyl-ACP hydro-lyase, EC 4.2.1.59
   8-methyl-3-hydroxy-decanoyl-ACP => 8-methyl-trans-dec-2-enoyl-ACP + H2O  (cytosol)

42. 8-methyl-trans-dec-2-enoyl-ACPNAD+ oxidoreductase (A-specific), EC 1.3.1.9
   8-methyl-trans-dec-2-enoyl-ACP + H+ + NADH => 8-methyl-decanoyl-ACP + NAD+  (cytosol)

43. 8-methyl-decanoyl-ACPmalonyl-[acyl-carrier-protein] C-acyltransferase (decarboxylating), EC 2.3.1.41
   8-methyl-decanoyl-ACP + H+ + Malonyl-[acyl-carrier protein] => 10-methyl-3-oxo-dodecanoyl-ACP + acyl carrier protein + CO2  (cytosol)
   Genes: SPAR27_RS05445 and SPAR27_RS05420

44. 10-methyl-3-oxo-dodecanoyl-ACPNADP+ oxidoreductase, EC 1.1.1.100
   10-methyl-3-oxo-dodecanoyl-ACP + H+ + NADPH <=> 10-methyl-3-hydroxy-dodecanoyl-ACP + NADP+  (cytosol)
   Genes: SPAR27_RS05440

45. 10-methyl-3-hydroxy-dodecanoyl-ACP hydro-lyase, EC 4.2.1.59
   10-methyl-3-hydroxy-dodecanoyl-ACP => 10-methyl-trans-dodec-2-enoyl-ACP + H2O  (cytosol)

46. 10mtddec2eACP[c][e]:nad[c]P+ oxidoreductase (A-specific), EC 1.3.1.10
   10-methyl-trans-dodec-2-enoyl-ACP + H+ + NADPH => 10-methyl-dodecanoyl-ACP + NADP+  (cytosol)

47. 10-methyl-dodecanoyl-ACPmalonyl-[acyl-carrier-protein] C-acyltransferase (decarboxylating), EC 2.3.1.41
   10-methyl-dodecanoyl-ACP + H+ + Malonyl-[acyl-carrier protein] => 12-methyl-3-oxo-tetra-decanoyl-ACP + acyl carrier protein + CO2  (cytosol)
   Genes: SPAR27_RS05420 and SPAR27_RS05445

48. 12-methyl-3-oxo-tetra-decanoyl-ACPNADP+ oxidoreductase, EC 1.1.1.100
   12-methyl-3-oxo-tetra-decanoyl-ACP + H+ + NADPH <=> 12-methyl-3-hydroxy-tetra-decanoyl-ACP + NADP+  (cytosol)
   Genes: SPAR27_RS05440

49. 12-methyl-3-hydroxy-tetra-decanoyl-ACP hydro-lyase, EC 4.2.1.59
   12-methyl-3-hydroxy-tetra-decanoyl-ACP => 12-methyl-trans-tetra-dec-2-enoyl-ACP + H2O  (cytosol)

50. 12-methyl-trans-tetra-dec-2-enoyl-ACPNAD+ oxidoreductase (A-specific), EC 1.3.1.9
   12-methyl-trans-tetra-dec-2-enoyl-ACP + H+ + NADH => 12-methyl-tetra-decanoyl-ACP + NAD+  (cytosol)

51. 12-methyl-tetra-decanoyl-ACPmalonyl-[acyl-carrier-protein] C-acyltransferase (decarboxylating), EC 2.3.1.41
   12-methyl-tetra-decanoyl-ACP + H+ + Malonyl-[acyl-carrier protein] => 14-methyl-3-oxo-hexa-decanoyl-ACP + acyl carrier protein + CO2  (cytosol)
   Genes: SPAR27_RS05420 and SPAR27_RS05445

52. 14-methyl-3-oxo-hexa-decanoyl-ACPNADP+ oxidoreductase, EC 1.1.1.100
   14-methyl-3-oxo-hexa-decanoyl-ACP + H+ + NADPH <=> 14-methyl-3-hydroxy-hexa-decanoyl-ACP + NADP+  (cytosol)
   Genes: SPAR27_RS05440

53. 14-methyl-3-hydroxy-hexa-decanoyl-ACP hydro-lyase, EC 4.2.1.59
   14-methyl-3-hydroxy-hexa-decanoyl-ACP => 14-methyl-trans-hexa-dec-2-enoyl-ACP + H2O  (cytosol)

54. 14mtpalm2eACP[c][e]:nad[c]P+ oxidoreductase (A-specific), EC 1.3.1.10
   14-methyl-trans-hexa-dec-2-enoyl-ACP + H+ + NADPH => 14-methyl-hexa-decanoyl-ACP + NADP+  (cytosol)

55. 4-methyl-pentanoyl-ACPmalonyl-[acyl-carrier-protein] C-acyltransferase (decarboxylating), EC 2.3.1.41
   4-methyl-pentanoyl-ACP + H+ + Malonyl-[acyl-carrier protein] => 6-methyl-3-oxo-heptanoyl-ACP + acyl carrier protein + CO2  (cytosol)
   Genes: SPAR27_RS05420 and SPAR27_RS05445

56. 6-methyl-3-oxo-heptanoyl-ACPNADP+ oxidoreductase, EC 1.1.1.100
   6-methyl-3-oxo-heptanoyl-ACP + H+ + NADPH <=> 6-methyl-3-hydroxy-heptanoyl-ACP + NADP+  (cytosol)
   Genes: SPAR27_RS05440

57. 6-methyl-heptanoyl-ACPmalonyl-[acyl-carrier-protein] C-acyltransferase (decarboxylating), EC 2.3.1.41
   6-methyl-heptanoyl-ACP + H+ + Malonyl-[acyl-carrier protein] => 8-methyl-3-oxo-nonanoyl-ACP + acyl carrier protein + CO2  (cytosol)
   Genes: SPAR27_RS05445 and SPAR27_RS05420

58. 8-methyl-3-oxo-nonanoyl-ACPNADP+ oxidoreductase, EC 1.1.1.100
   8-methyl-3-oxo-nonanoyl-ACP + H+ + NADPH <=> 8-methyl-3-hydroxy-nonanoyl-ACP + NADP+  (cytosol)
   Genes: SPAR27_RS05440

59. 8-methyl-nonanoyl-ACPmalonyl-[acyl-carrier-protein] C-acyltransferase (decarboxylating), EC 2.3.1.41
   8-methyl-nonanoyl-ACP + H+ + Malonyl-[acyl-carrier protein] => 10-methyl-3-oxo-undecanoyl-ACP + acyl carrier protein + CO2  (cytosol)
   Genes: SPAR27_RS05420 and SPAR27_RS05445

60. 10-methyl-3-oxo-undecanoyl-ACPNADP+ oxidoreductase, EC 1.1.1.100
   10-methyl-3-oxo-undecanoyl-ACP + H+ + NADPH <=> 10-methyl-3-hydroxy-undecanoyl-ACP + NADP+  (cytosol)
   Genes: SPAR27_RS05440

61. Fatty-Acid- Coenzyme A Ligase (Tetradecanoate), EC 6.2.1.3
   ATP + CoA + tetradecanoate (n-C14:0) => AMP + Diphosphate + Tetradecanoyl-CoA (n-C14:0CoA)  (cytosol)
   Genes: SPAR27_RS08265

62. C160 Fatty Acid Activation, EC 6.2.1.3
   ATP + CoA + Hexadecanoate (n-C16:0) => AMP + Palmitoyl-CoA (n-C16:0CoA) + Diphosphate  (cytosol)
   Genes: SPAR27_RS08265

63. Fatty-Acid- Coenzyme A Ligase (Hexadecenoate)
   ATP + CoA + Hexadecenoate (n-C16:1) <=> AMP + Hexadecenoyl-CoA (n-C16:1CoA) + Diphosphate  (cytosol)
   Genes: SPAR27_RS08265

64. C180 Fatty Acid Activation, EC 6.2.1.3
   ATP + CoA + octadecanoate (n-C18:0) => AMP + Diphosphate + Stearoyl-CoA (n-C18:0CoA)  (cytosol)
   Genes: SPAR27_RS08265

65. C181 Fatty Acid Activation, EC 6.2.1.3
   ATP + CoA + octadecenoate (n-C18:1) => AMP + Octadecenoyl-CoA (n-C18:1CoA) + Diphosphate  (cytosol)
   Genes: SPAR27_RS08265

66. fatty-acid--CoA ligase (ANTEISO15), EC 6.2.1.3
   ATP + CoA + Fatty acid (Anteiso-C15:0) <=> fa4coa,Anteiso-C15:0 CoA Anteisopentadecanoyl-CoA + AMP + Diphosphate  (cytosol)
   Genes: SPAR27_RS08265

67. fatty-acid--CoA ligase (ANTEISO17), EC 6.2.1.3
   ATP + CoA + Fatty acid (Anteiso-C17:0) <=> fa12coa,Anteiso-C17:0 CoA Anteisoheptadecanoyl-CoA + AMP + Diphosphate  (cytosol)
   Genes: SPAR27_RS08265

68. fatty-acid--CoA ligase (ISO14), EC 6.2.1.3
   ATP + CoA + Fatty acid (Iso-C14:0) <=> AMP + fa1coa,Iso-C14:0 CoA Isotetradecanoyl-CoA + Diphosphate  (cytosol)
   Genes: SPAR27_RS08265

69. fatty-acid--CoA ligase (ISO15), EC 6.2.1.3
   ATP + CoA + Fatty acid (Iso-C15:0) <=> AMP + fa3coa,Iso-C15:0 CoA Isopentadecanoyl-CoA + Diphosphate  (cytosol)
   Genes: SPAR27_RS08265

70. fatty-acid--CoA ligase (ISO16), EC 6.2.1.3
   ATP + CoA + Fatty acid (iso-C16:0) <=> AMP + fa6coa,Iso-C16:0 CoA Isohexadecanoyl-CoA + Diphosphate  (cytosol)
   Genes: SPAR27_RS08265

71. fatty-acid--CoA ligase (ISO17), EC 6.2.1.3
   ATP + CoA + Fatty acid (Iso-C17:0) <=> AMP + fa11coa, Iso-C17:0 CoA Isoheptadecanoyl-CoA + Diphosphate  (cytosol)
   Genes: SPAR27_RS08265

72. beta-ketoacyl-ACP synthase, EC 2.3.1.41
   Acetyl-ACP + H+ + Malonyl-[acyl-carrier protein] => acyl carrier protein + Acetoacetyl-ACP + CO2  (cytosol)
   Genes: SPAR27_RS05445 and SPAR27_RS05420

73. 3-oxoacyl-[acyl-carrier-protein] reductase (n-C4:0), EC 1.1.1.100
   Acetoacetyl-ACP + H+ + NADPH <=> (3R)-3-Hydroxyacyl-[acyl-carrier protein] + NADP+  (cytosol)
   Genes: SPAR27_RS05440

74. 3-hydroxyacyl-[acyl-carrier-protein] dehydratase (n-C4:0), EC 4.2.1.59
   (3R)-3-Hydroxyacyl-[acyl-carrier protein] => But-2-enoyl-[acyl-carrier protein] + H2O  (cytosol)

75. enoyl-[acyl-carrier-protein] reductase (NADH) (n-C4:0), EC 1.3.1.9
   But-2-enoyl-[acyl-carrier protein] + H+ + NADH => Butyryl-ACP (n-C4:0ACP) + NAD+  (cytosol)

76. 3-oxoacyl-[acyl-carrier-protein] synthase (n-C6:0), EC 2.3.1.41
   Butyryl-ACP (n-C4:0ACP) + H+ + Malonyl-[acyl-carrier protein] => 3-Oxohexanoyl-[acyl-carrier protein] + acyl carrier protein + CO2  (cytosol)
   Genes: SPAR27_RS05445 and SPAR27_RS05420

77. 3-oxoacyl-[acyl-carrier-protein] reductase (n-C6:0), EC 1.1.1.100
   3-Oxohexanoyl-[acyl-carrier protein] + H+ + NADPH <=> (R)-3-Hydroxyhexanoyl-[acyl-carrier protein] + NADP+  (cytosol)
   Genes: SPAR27_RS05440

78. 3-hydroxyacyl-[acyl-carrier-protein] dehydratase (n-C6:0), EC 4.2.1.59
   (R)-3-Hydroxyhexanoyl-[acyl-carrier protein] => H2O + trans-Hex-2-enoyl-[acyl-carrier protein]  (cytosol)

79. enoyl-[acyl-carrier-protein] reductase (NADH) (n-C6:0), EC 1.3.1.9
   H+ + NADH + trans-Hex-2-enoyl-[acyl-carrier protein] => Hexanoyl-ACP (n-C6:0ACP) + NAD+  (cytosol)

80. 3-oxoacyl-[acyl-carrier-protein] synthase (n-C8:0), EC 2.3.1.41
   H+ + Hexanoyl-ACP (n-C6:0ACP) + Malonyl-[acyl-carrier protein] => 3-Oxooctanoyl-[acyl-carrier protein] + acyl carrier protein + CO2  (cytosol)
   Genes: SPAR27_RS05420 and SPAR27_RS05445

81. 3-oxoacyl-[acyl-carrier-protein] reductase (n-C8:0), EC 1.1.1.100
   3-Oxooctanoyl-[acyl-carrier protein] + H+ + NADPH <=> (R)-3-Hydroxyoctanoyl-[acyl-carrier protein] + NADP+  (cytosol)
   Genes: SPAR27_RS05440

82. 3-hydroxyacyl-[acyl-carrier-protein] dehydratase (n-C8:0), EC 4.2.1.59
   (R)-3-Hydroxyoctanoyl-[acyl-carrier protein] => H2O + trans-Oct-2-enoyl-[acyl-carrier protein]  (cytosol)

83. enoyl-[acyl-carrier-protein] reductase (NADH) (n-C8:0), EC 1.3.1.9
   H+ + NADH + trans-Oct-2-enoyl-[acyl-carrier protein] => NAD+ + Octanoyl-ACP (n-C8:0ACP)  (cytosol)

84. 3-oxoacyl-[acyl-carrier-protein] synthase (n-C10:0), EC 2.3.1.41
   H+ + Malonyl-[acyl-carrier protein] + Octanoyl-ACP (n-C8:0ACP) => 3-Oxodecanoyl-[acyl-carrier protein] + acyl carrier protein + CO2  (cytosol)
   Genes: SPAR27_RS05420 and SPAR27_RS05445

85. 3-oxoacyl-[acyl-carrier-protein] reductase (n-C10:0), EC 1.1.1.100
   3-Oxodecanoyl-[acyl-carrier protein] + H+ + NADPH <=> (R)-3-Hydroxydecanoyl-[acyl-carrier protein] + NADP+  (cytosol)
   Genes: SPAR27_RS05440

86. 3-hydroxyacyl-[acyl-carrier-protein] dehydratase (n-C10:0), EC 4.2.1.59
   (R)-3-Hydroxydecanoyl-[acyl-carrier protein] => H2O + trans-Dec-2-enoyl-[acyl-carrier protein]  (cytosol)

87. enoyl-[acyl-carrier-protein] reductase (NADH) (n-C10:0), EC 1.3.1.9
   H+ + NADH + trans-Dec-2-enoyl-[acyl-carrier protein] => Decanoyl-ACP (n-C10:0ACP) + NAD+  (cytosol)

88. 3-oxoacyl-[acyl-carrier-protein] synthase (n-C12:0), EC 2.3.1.41
   Decanoyl-ACP (n-C10:0ACP) + H+ + Malonyl-[acyl-carrier protein] => 3-Oxododecanoyl-[acyl-carrier protein] + acyl carrier protein + CO2  (cytosol)
   Genes: SPAR27_RS05445 and SPAR27_RS05420

89. 3-oxoacyl-[acyl-carrier-protein] reductase (n-C12:0), EC 1.1.1.100
   3-Oxododecanoyl-[acyl-carrier protein] + H+ + NADPH <=> (R)-3-Hydroxydodecanoyl-[acyl-carrier protein] + NADP+  (cytosol)
   Genes: SPAR27_RS05440

90. 3-hydroxyacyl-[acyl-carrier-protein] dehydratase (n-C12:0), EC 4.2.1.59
   (R)-3-Hydroxydodecanoyl-[acyl-carrier protein] => H2O + trans-Dodec-2-enoyl-[acyl-carrier protein]  (cytosol)

91. enoyl-[acyl-carrier-protein] reductase (NADH) (n-C12:0), EC 1.3.1.9
   H+ + NADH + trans-Dodec-2-enoyl-[acyl-carrier protein] => Dodecanoyl-ACP (n-C12:0ACP) + NAD+  (cytosol)

92. 3-oxoacyl-[acyl-carrier-protein] synthase (n-C14:0), EC 2.3.1.41
   Dodecanoyl-ACP (n-C12:0ACP) + H+ + Malonyl-[acyl-carrier protein] => 3-Oxotetradecanoyl-[acyl-carrier protein] + acyl carrier protein + CO2  (cytosol)
   Genes: SPAR27_RS05445 and SPAR27_RS05420

93. 3-oxoacyl-[acyl-carrier-protein] reductase (n-C14:0), EC 1.1.1.100
   3-Oxotetradecanoyl-[acyl-carrier protein] + H+ + NADPH <=> (R)-3-Hydroxytetradecanoyl-[acyl-carrier protein] + NADP+  (cytosol)
   Genes: SPAR27_RS05440

94. 3-hydroxyacyl-[acyl-carrier-protein] dehydratase (n-C14:0), EC 4.2.1.59
   (R)-3-Hydroxytetradecanoyl-[acyl-carrier protein] => H2O + trans-Tetradec-2-enoyl-[acyl-carrier protein]  (cytosol)

95. enoyl-[acyl-carrier-protein] reductase (NADH) (n-C14:0), EC 1.3.1.9
   H+ + NADH + trans-Tetradec-2-enoyl-[acyl-carrier protein] => Myristoyl-ACP (n-C14:0ACP) + NAD+  (cytosol)

96. 3-oxoacyl-[acyl-carrier-protein] synthase (n-C16:0), EC 2.3.1.41
   H+ + Malonyl-[acyl-carrier protein] + Myristoyl-ACP (n-C14:0ACP) => 3-Oxohexadecanoyl-[acyl-carrier protein] + acyl carrier protein + CO2  (cytosol)
   Genes: SPAR27_RS05420 and SPAR27_RS05445

97. 3-oxoacyl-[acyl-carrier-protein] reductase (n-C16:0), EC 1.1.1.100
   3-Oxohexadecanoyl-[acyl-carrier protein] + H+ + NADPH <=> R-3-hydroxypalmitoyl-[acyl-carrier protein] + NADP+  (cytosol)
   Genes: SPAR27_RS05440

98. 3-hydroxyacyl-[acyl-carrier-protein] dehydratase (n-C16:0), EC 4.2.1.59
   R-3-hydroxypalmitoyl-[acyl-carrier protein] => H2O + trans-Hexadec-2-enoyl-[acyl-carrier protein]  (cytosol)

99. enoyl-[acyl-carrier-protein] reductase (NADH) (n-C16:0), EC 1.3.1.9
   H+ + NADH + trans-Hexadec-2-enoyl-[acyl-carrier protein] => NAD+ + Palmitoyl-ACP (n-C16:0ACP)  (cytosol)

100. 3-oxoacyl-[acyl-carrier-protein] synthase (n-C18:0), EC 2.3.1.41
   H+ + Malonyl-[acyl-carrier protein] + Palmitoyl-ACP (n-C16:0ACP) => 3-Oxooctadecanoyl-[acyl-carrier protein] + acyl carrier protein + CO2  (cytosol)
   Genes: SPAR27_RS05420 and SPAR27_RS05445

101. 3-oxoacyl-[acyl-carrier-protein] reductase (n-C18:0), EC 1.1.1.100
   3-Oxooctadecanoyl-[acyl-carrier protein] + H+ + NADPH <=> (R)-3-Hydroxyoctadecanoyl-[acyl-carrier protein] + NADP+  (cytosol)
   Genes: SPAR27_RS05440

102. 3-hydroxyacyl-[acyl-carrier-protein] dehydratase (n-C18:0), EC 4.2.1.59
   (R)-3-Hydroxyoctadecanoyl-[acyl-carrier protein] => H2O + trans-octadec-2-enoyl-[acyl-carrier protein]  (cytosol)

103. enoyl-[acyl-carrier-protein] reductase (NADH) (n-C18:0), EC 1.3.1.9
   H+ + NADH + trans-octadec-2-enoyl-[acyl-carrier protein] => NAD+ + Octadecanoyl-ACP (n-C18:0ACP)  (cytosol)

Genes: SPAR27_RS05440, SPAR27_RS05420, SPAR27_RS05445, SPAR27_RS08265